One subsystem of iNcer (maureencarey/paradigm), a genome-scale metabolic model of an organism or community that the file does not name: 8 reactions.
The model file names no subsystems; reactions are grouped by the subsystem or pathway that their identifiers have in BiGG, VMH, KEGG or MetaCyc, so a group may be only a fragment of its pathway.

1. Fatty acid  CoA ligase  octadecanoate, EC 6.2.1.3
   ATP + CoA + Octadecanoate (n-C18:0) => AMP + Diphosphate + Stearoyl-CoA (n-C18:0CoA)  (cytoplasm)

2. Linoleic acid:CoA ligase (AMP-forming), EC 6.2.1.3
   ATP + CoA + Linoleic acid (all cis C18:2) n-6 => AMP + Linoleic coenzyme A + Diphosphate  (cytoplasm)

3. Fatty-acid--CoA ligase (octanoate), EC 6.2.1.3
   ATP + CoA + Octanoate (n-C8:0) => AMP + Octanoyl-CoA (n-C8:0CoA) + Diphosphate  (cytoplasm)

4. Fatty acid  CoA ligase  hexadecenoate
   ATP + CoA + Hexadecenoate (n-C16:1) => AMP + Hexadecenoyl-CoA (n-C16:1CoA) + Diphosphate  (cytoplasm)

5. Gamma-Linolenic acid:CoA ligase (AMP-forming)
   ATP + CoA + Gamma-linolenic acid => AMP + Gamma-linolenoyl-CoA + Diphosphate  (cytoplasm)

6. Fatty acid  CoA ligase  hexadecanoate, EC 6.2.1.3
   ATP + CoA + Hexadecanoate (n-C16:0) => AMP + Palmitoyl-CoA (n-C16:0CoA) + Diphosphate  (cytoplasm)

7. Fatty acid  CoA ligase  octadecenoate
   ATP + CoA + Octadecenoate (n-C18:1) => AMP + Octadecenoyl-CoA (n-C18:1CoA) + Diphosphate  (cytoplasm)

8. Alpha-Linolenic acid:CoA ligase (AMP-forming), EC 6.2.1.3
   ATP + CoA + Alpha-Linolenic acid, C18:3, n-3 => AMP + Alpha-Linolenoyl-CoA + Diphosphate  (cytoplasm)

Subsystem: Fatty acid activation